Pathway: Mycolic acid biosynthesis - Salmonella enterica subsp. enterica serovar Choleraesuis
KEGG pathway sec00074
Organism: Salmonella enterica subsp. enterica serovar Choleraesuis (Prokaryotes > Bacteria > Enterobacteria > Salmonella)
Genes are placed on KEGG's reference pathway by orthology. The organism may not use every step.
Class: Metabolism > Lipid metabolism

Reactions
Malonyl-CoA + Acyl-carrier protein => Malonyl-[acyl-carrier protein]. Malonyl-CoA + Acyl-carrier protein <=> CoA + Malonyl-[acyl-carrier protein] (R01626, EC 2.3.1.39). Catalysed by [acyl-carrier-protein] S-malonyltransferase: fabD (SCH_1142).
Apo-[acyl-carrier protein] => Acyl-carrier protein. CoA + Apo-[acyl-carrier protein] <=> Adenosine 3',5'-bisphosphate + Acyl-carrier protein (R01625, EC 2.7.8.7). Catalysed by holo-[acyl-carrier protein] synthase: acpS (SCH_2572); enterobactin synthetase component D / holo-[acyl-carrier protein] synthase: entD (SCH_0615).
